One subsystem of 35703.153 (emmamglass/ProbioticsAndWomensHealth), a genome-scale metabolic model of Citrobacter amalonaticus: 10 reactions and 14 genes.
The model file names no subsystems; reactions are grouped by the subsystem or pathway that their identifiers have in BiGG, VMH, KEGG or MetaCyc, so a group may be only a fragment of its pathway.
The model names genes by KEGG entries, such as caf:AL524_11505. These are probably homologs, not this organism's own genes.

1. Hydroxymethylpyrimidine Kinase (Phosphorylating), EC 2.7.1.49
   Toxopyrimidine + ATP ⇌ ADP + H+ + 4-Amino-5-phosphomethyl-2-methylpyrimidine  (cytosol)
   Genes: caf:AL524_11505 or pdt:Prede_1751

2. Hydroxymethylpyrimidine Phosphokinase, EC 2.7.4.7
   4-Amino-5-phosphomethyl-2-methylpyrimidine + ATP ⇌ 4-Amino-2-methyl-5-diphosphomethylpyrimidine + ADP  (cytosol)
   Genes: caf:AL524_11505 or pdt:Prede_1751

3. Tmp-Ppase, EC 2.5.1.3
   H+ + 4-Methyl-5--2-phosphoethyl-thiazole + 4-Amino-2-methyl-5-diphosphomethylpyrimidine ⇌ PPi + Thiamine phosphate  (cytosol)
   Genes: caf:AL524_04755

4. Rxnqt-4191.D, EC 3.1.3.-, 3.1.3.100, 3.1.3.2
   Thiamine phosphate + H2O → Thiamin + Phosphate + H+  (cytosol)
   Genes: psuu:Psuf_007680 or caf:AL524_05825 or bba:Bd3653 or caf:AL524_21060 or llm:llmg_1854

5. Thiamin Diphosphate Phosphohydrolase, EC 3.6.1.15
   H2O + TPP ⇌ Phosphate + H+ + Thiamine phosphate  (cytosol)
   Genes: psuu:Psuf_007680 or caf:AL524_05825

6. ATP:thiamin-phosphate phosphotransferase, EC 2.7.4.16
   ATP + Thiamine phosphate → ADP + TPP  (cytosol)
   Genes: caf:AL524_20840 or puf:UFO1_1276

7. ATP:thiamine phosphotransferase, EC 2.7.1.89
   ADP + Thiamine phosphate → ATP + Thiamin  (cytosol)
   Genes: caf:AL524_16820

8. Hydroxyethylthiazole Kinase, EC 2.7.1.50
   4-Methyl-5--2-hydroxyethyl-thiazole + ATP ⇌ 4-Methyl-5--2-phosphoethyl-thiazole + ADP + H+  (cytosol)
   Genes: caf:AL524_11500

9. glycine oxidase, EC 1.4.3.19
   Glycine → Iminoglycine + 2 H+  (cytosol)
   Genes: mtea:DK419_23155

10. 1-Deoxy-D-Xylulose-5-Phosphate Synthase, EC 2.2.1.7
   Pyruvate + H+ + Glyceraldehyde3-phosphate → CO2 + 1-deoxy-D-xylulose5-phosphate  (cytosol)
   Genes: caf:AL524_20825

Genes: caf:AL524_11505, pdt:Prede_1751, psuu:Psuf_007680, caf:AL524_05825, bba:Bd3653, caf:AL524_21060, llm:llmg_1854, caf:AL524_20840, puf:UFO1_1276, caf:AL524_11500, mtea:DK419_23155, caf:AL524_04755, caf:AL524_20825, caf:AL524_16820

Subsystem: Thiamine metabolism